AGORA2 Enterococcus faecalis B1851: CoA synthesis
Organism: Enterococcus faecalis B1851
11 reactions and 12 genes.

reaction | equation | compartment | EC | gene rule | PMID
ACPS1: acyl-carrier protein synthase | apoprotein + CoA → acyl carrier protein + H+ + adenosine 3,5-bismonophosphate(4-) | cytosol | 2.7.8.7 | SO5_RS08730 | -
MOHMT: 3-methyl-2-oxobutanoate hydroxymethyltransferase | 3-methyl-2-oxobutanoate + H2O + 5,10-Methylenetetrahydrofolate → 2-Dehydropantoate + 5,6,7,8-Tetrahydrofolate | cytosol | 2.1.2.11 | 1157381.3.1789.peg | -
DPR: 2-dehydropantoate 2-reductase | 2-Dehydropantoate + H+ + NADPH → NADP+ + (R)-Pantoate | cytosol | 1.1.1.169 | 1157381.3.1594.peg or 1157381.3.2286.peg or 1157381.3.497.peg | -
PANTS: pantothenate synthase | beta-alanine + ATP + (R)-Pantoate → AMP + H+ + (R)-Pantothenate + Diphosphate | cytosol | 6.3.2.1 | 1157381.3.1788.peg | -
PNTK: Pantothenate Kinase | ATP + (R)-Pantothenate → D-4-Phosphopantothenate + ADP + H+ | cytosol | 2.7.1.33 | 1157381.3.166_7.peg | -
PPNCL3: Phosphopantothenate-Cysteine Ligase | D-4-Phosphopantothenate + ATP + L-cysteine → N-((R)-4-Phosphopantothenoyl)-L-cysteine + AMP + H+ + Diphosphate | cytosol | 6.3.2.-, 6.3.2.5 | SO5_RS17030 | -
PPCDC: Phosphopantothenoylcysteine Decarboxylase | N-((R)-4-Phosphopantothenoyl)-L-cysteine + H+ → CO2 + Pantetheine 4-phosphate | cytosol | 4.1.1.36 | 1157381.3.2447.peg | -
PTPAT: Phosphopantetheine Adenylyltransferase (Ec 2.7.7.3) | ATP + H+ + Pantetheine 4-phosphate → Dephospho-CoA + Diphosphate | cytosol | - | 1157381.3.2292_15.peg | -
DPCOAK: Dephospho Coenzyme A Kinase | ATP + Dephospho-CoA → ADP + CoA + H+ | cytosol | 2.7.1.24 | 1157381.3.855_12.peg | -
r0578: ATP:Pantothenate 4-Phosphotransferase | ATP + pantetheine ⇌ ADP + H+ + Pantetheine 4-phosphate | cytosol | 2.7.1.33 | 1157381.3.166_7.peg | -
r0671: (R)-4-Phosphopantothenate:L-Cysteine Ligase Ec:6.3.2.5 | D-4-Phosphopantothenate + CTP + L-cysteine → N-((R)-4-Phosphopantothenoyl)-L-cysteine + CMP + H+ + Diphosphate | cytosol | 6.3.2.5 | 1157381.3.2446.peg | -

Genes: SO5_RS08730, 1157381.3.855_12.peg, 1157381.3.1594.peg, 1157381.3.2286.peg, 1157381.3.497.peg, 1157381.3.1789.peg, 1157381.3.1788.peg, 1157381.3.166_7.peg, 1157381.3.2447.peg, SO5_RS17030, 1157381.3.2292_15.peg, 1157381.3.2446.peg